Sphingolipid metabolism - Sulfitobacter sp. S190
KEGG pathway susq00600
Organism: Sulfitobacter sp. S190 (Prokaryotes > Bacteria > Alphaproteobacteria > Sulfitobacter)
Derived from the reference map by orthology, which does not show that the pathway is active here.
Only part of this genome's gene assignments is listed here.
Class: Metabolism > Lipid metabolism

## Reactions
Digalactosylceramide => Galactosylceramide. Digalactosylceramide + H2O <=> Galactosylceramide + D-Galactose (R04019, EC 3.2.1.22). Catalysed by alpha-galactosidase: K3756_18625.
alpha-D-Galactosyl-(1->4)-beta-D-galactosyl-(1->4)-beta-D-glucosyl-(1<->1)-ceramide => Lactosylceramide. alpha-D-Galactosyl-(1->4)-beta-D-galactosyl-(1->4)-beta-D-glucosyl-(1<->1)-ceramide + H2O <=> D-Galactose + Lactosylceramide (R03618, EC 3.2.1.22). Catalysed by alpha-galactosidase: K3756_18625.
